# Fatty acid metabolism - Etheostoma cragini (Arkansas darter)
KEGG pathway ecra01212
Organism: Etheostoma cragini (Arkansas darter) (Eukaryotes > Animals > Fishes > other Teleostei)
Derived from the reference map by orthology, which does not show that the pathway is active here.
Class: Pathway map

[Fatty acid biosynthesis, elongation (module M00083, complete in this genome)]
1. Acetyl-[acyl-carrier protein] + Malonyl-[acyl-carrier protein] => Acetoacetyl-[acp]. Acetyl-[acyl-carrier protein] + Malonyl-[acyl-carrier protein] <=> Acetoacetyl-[acp] + CO2 + Acyl-carrier protein (R04355, EC 2.3.1.179, 2.3.1.85). Catalysed by fatty acid synthase, animal type: fasn (117937374); 3-oxoacyl-[acyl-carrier-protein] synthase II: oxsm (117956833).
2. Acetoacetyl-[acp] => (3R)-3-Hydroxybutanoyl-[acyl-carrier protein]. (3R)-3-Hydroxybutanoyl-[acyl-carrier protein] + NADP+ <=> Acetoacetyl-[acp] + NADPH + H+ (R04533, EC 2.3.1.85, 1.1.1.-). Catalysed by fatty acid synthase, animal type: fasn; carbonyl reductase 4 / 3-oxoacyl-[acyl-carrier protein] reductase beta subunit: cbr4 (117950265).
3. (3R)-3-Hydroxybutanoyl-[acyl-carrier protein] => But-2-enoyl-[acyl-carrier protein]. (3R)-3-Hydroxybutanoyl-[acyl-carrier protein] <=> But-2-enoyl-[acyl-carrier protein] + H2O (R04428, EC 2.3.1.85, 4.2.1.-). Catalysed by fatty acid synthase, animal type: fasn; 3-hydroxyacyl-thioester dehydratase, animal type: rpp14 (117943536).
4. But-2-enoyl-[acyl-carrier protein] => Butyryl-[acp]. Butyryl-[acp] + NADP+ <=> But-2-enoyl-[acyl-carrier protein] + NADPH + H+ (R04430, EC 2.3.1.85, 1.3.1.-). Catalysed by fatty acid synthase, animal type: fasn; mitochondrial enoyl-[acyl-carrier protein] reductase / trans-2-enoyl-CoA reductase: mecr (117946820).
5. Butyryl-[acp] + Malonyl-[acyl-carrier protein] => 3-Oxohexanoyl-[acp]. Butyryl-[acp] + Malonyl-[acyl-carrier protein] <=> 3-Oxohexanoyl-[acp] + CO2 + Acyl-carrier protein (R04952, EC 2.3.1.179, 2.3.1.85). Catalysed by fatty acid synthase, animal type: fasn; 3-oxoacyl-[acyl-carrier-protein] synthase II: oxsm.
6. 3-Oxohexanoyl-[acp] => (3R)-3-Hydroxyhexanoyl-[acyl-carrier protein]. (3R)-3-Hydroxyhexanoyl-[acyl-carrier protein] + NADP+ <=> 3-Oxohexanoyl-[acp] + NADPH + H+ (R04953, EC 2.3.1.85, 1.1.1.-). Catalysed by fatty acid synthase, animal type: fasn; carbonyl reductase 4 / 3-oxoacyl-[acyl-carrier protein] reductase beta subunit: cbr4.
7. (3R)-3-Hydroxyhexanoyl-[acyl-carrier protein] => trans-Hex-2-enoyl-[acp]. (3R)-3-Hydroxyhexanoyl-[acyl-carrier protein] <=> trans-Hex-2-enoyl-[acp] + H2O (R04954, EC 2.3.1.85, 4.2.1.-). Catalysed by fatty acid synthase, animal type: fasn; 3-hydroxyacyl-thioester dehydratase, animal type: rpp14.
8. trans-Hex-2-enoyl-[acp] => Hexanoyl-[acp]. Hexanoyl-[acp] + NADP+ <=> trans-Hex-2-enoyl-[acp] + NADPH + H+ (R04956, EC 2.3.1.85, 1.3.1.-). Catalysed by fatty acid synthase, animal type: fasn; mitochondrial enoyl-[acyl-carrier protein] reductase / trans-2-enoyl-CoA reductase: mecr.
9. Hexanoyl-[acp] + Malonyl-[acyl-carrier protein] => 3-Oxooctanoyl-[acp]. Hexanoyl-[acp] + Malonyl-[acyl-carrier protein] <=> 3-Oxooctanoyl-[acp] + CO2 + Acyl-carrier protein (R04957, EC 2.3.1.179, 2.3.1.85). Catalysed by fatty acid synthase, animal type: fasn; 3-oxoacyl-[acyl-carrier-protein] synthase II: oxsm.
10. 3-Oxooctanoyl-[acp] => (3R)-3-Hydroxyoctanoyl-[acyl-carrier protein]. (3R)-3-Hydroxyoctanoyl-[acyl-carrier protein] + NADP+ <=> 3-Oxooctanoyl-[acp] + NADPH + H+ (R04536, EC 2.3.1.85, 1.1.1.-). Catalysed by fatty acid synthase, animal type: fasn; carbonyl reductase 4 / 3-oxoacyl-[acyl-carrier protein] reductase beta subunit: cbr4.
11. (3R)-3-Hydroxyoctanoyl-[acyl-carrier protein] => trans-Oct-2-enoyl-[acp]. (3R)-3-Hydroxyoctanoyl-[acyl-carrier protein] <=> trans-Oct-2-enoyl-[acp] + H2O (R04537, EC 2.3.1.85, 4.2.1.-). Catalysed by fatty acid synthase, animal type: fasn; 3-hydroxyacyl-thioester dehydratase, animal type: rpp14.
12. trans-Oct-2-enoyl-[acp] => Octanoyl-[acp]. Octanoyl-[acp] + NADP+ <=> trans-Oct-2-enoyl-[acp] + NADPH + H+ (R04959, EC 2.3.1.85, 1.3.1.-). Catalysed by fatty acid synthase, animal type: fasn; mitochondrial enoyl-[acyl-carrier protein] reductase / trans-2-enoyl-CoA reductase: mecr.
13. Octanoyl-[acp] + Malonyl-[acyl-carrier protein] => 3-Oxodecanoyl-[acp]. Octanoyl-[acp] + Malonyl-[acyl-carrier protein] <=> 3-Oxodecanoyl-[acp] + CO2 + Acyl-carrier protein (R04960, EC 2.3.1.179, 2.3.1.85). Catalysed by fatty acid synthase, animal type: fasn; 3-oxoacyl-[acyl-carrier-protein] synthase II: oxsm.
14. 3-Oxodecanoyl-[acp] => (3R)-3-Hydroxydecanoyl-[acyl-carrier protein]. (3R)-3-Hydroxydecanoyl-[acyl-carrier protein] + NADP+ <=> 3-Oxodecanoyl-[acp] + NADPH (R04534, EC 2.3.1.85, 1.1.1.-). Catalysed by fatty acid synthase, animal type: fasn; carbonyl reductase 4 / 3-oxoacyl-[acyl-carrier protein] reductase beta subunit: cbr4.
15. (3R)-3-Hydroxydecanoyl-[acyl-carrier protein] => trans-Dec-2-enoyl-[acp]. (3R)-3-Hydroxydecanoyl-[acyl-carrier protein] <=> trans-Dec-2-enoyl-[acp] + H2O (R04535, EC 2.3.1.85, 4.2.1.-). Catalysed by fatty acid synthase, animal type: fasn; 3-hydroxyacyl-thioester dehydratase, animal type: rpp14.
16. trans-Dec-2-enoyl-[acp] => Decanoyl-[acp]. Decanoyl-[acp] + NADP+ <=> trans-Dec-2-enoyl-[acp] + NADPH + H+ (R04962, EC 2.3.1.85, 1.3.1.-). Catalysed by fatty acid synthase, animal type: fasn; mitochondrial enoyl-[acyl-carrier protein] reductase / trans-2-enoyl-CoA reductase: mecr.
17. Decanoyl-[acp] + Malonyl-[acyl-carrier protein] => 3-Oxododecanoyl-[acp]. Decanoyl-[acp] + Malonyl-[acyl-carrier protein] <=> 3-Oxododecanoyl-[acp] + CO2 + Acyl-carrier protein (R04963, EC 2.3.1.179, 2.3.1.85). Catalysed by fatty acid synthase, animal type: fasn; 3-oxoacyl-[acyl-carrier-protein] synthase II: oxsm.
18. 3-Oxododecanoyl-[acp] => (3R)-3-Hydroxydodecanoyl-[acyl-carrier protein]. (3R)-3-Hydroxydodecanoyl-[acyl-carrier protein] + NADP+ <=> 3-Oxododecanoyl-[acp] + NADPH + H+ (R04964, EC 2.3.1.85, 1.1.1.-). Catalysed by fatty acid synthase, animal type: fasn; carbonyl reductase 4 / 3-oxoacyl-[acyl-carrier protein] reductase beta subunit: cbr4.
19. (3R)-3-Hydroxydodecanoyl-[acyl-carrier protein] => trans-Dodec-2-enoyl-[acp]. (3R)-3-Hydroxydodecanoyl-[acyl-carrier protein] <=> trans-Dodec-2-enoyl-[acp] + H2O (R04965, EC 2.3.1.85, 4.2.1.-). Catalysed by fatty acid synthase, animal type: fasn; 3-hydroxyacyl-thioester dehydratase, animal type: rpp14.
20. trans-Dodec-2-enoyl-[acp] => Dodecanoyl-[acyl-carrier protein]. Dodecanoyl-[acyl-carrier protein] + NADP+ <=> trans-Dodec-2-enoyl-[acp] + NADPH + H+ (R04725, EC 2.3.1.85, 1.3.1.-). Catalysed by fatty acid synthase, animal type: fasn; mitochondrial enoyl-[acyl-carrier protein] reductase / trans-2-enoyl-CoA reductase: mecr.
21. Dodecanoyl-[acyl-carrier protein] + Malonyl-[acyl-carrier protein] => 3-Oxotetradecanoyl-[acp]. Dodecanoyl-[acyl-carrier protein] + Malonyl-[acyl-carrier protein] <=> 3-Oxotetradecanoyl-[acp] + CO2 + Acyl-carrier protein (R04726, EC 2.3.1.179, 2.3.1.85). Catalysed by fatty acid synthase, animal type: fasn; 3-oxoacyl-[acyl-carrier-protein] synthase II: oxsm.
22. 3-Oxotetradecanoyl-[acp] => (3R)-3-Hydroxytetradecanoyl-[acyl-carrier protein]. (3R)-3-Hydroxytetradecanoyl-[acyl-carrier protein] + NADP+ <=> 3-Oxotetradecanoyl-[acp] + NADPH + H+ (R04566, EC 2.3.1.85, 1.1.1.-). Catalysed by fatty acid synthase, animal type: fasn; carbonyl reductase 4 / 3-oxoacyl-[acyl-carrier protein] reductase beta subunit: cbr4.
23. (3R)-3-Hydroxytetradecanoyl-[acyl-carrier protein] => trans-Tetradec-2-enoyl-[acp]. (3R)-3-Hydroxytetradecanoyl-[acyl-carrier protein] <=> trans-Tetradec-2-enoyl-[acp] + H2O (R04568, EC 2.3.1.85, 4.2.1.-). Catalysed by fatty acid synthase, animal type: fasn; 3-hydroxyacyl-thioester dehydratase, animal type: rpp14.
24. trans-Tetradec-2-enoyl-[acp] => Tetradecanoyl-[acp]. Tetradecanoyl-[acp] + NADP+ <=> trans-Tetradec-2-enoyl-[acp] + NADPH + H+ (R04967, EC 2.3.1.85, 1.3.1.-). Catalysed by fatty acid synthase, animal type: fasn; mitochondrial enoyl-[acyl-carrier protein] reductase / trans-2-enoyl-CoA reductase: mecr.
25. Tetradecanoyl-[acp] + Malonyl-[acyl-carrier protein] => 3-Oxohexadecanoyl-[acp]. Tetradecanoyl-[acp] + Malonyl-[acyl-carrier protein] <=> 3-Oxohexadecanoyl-[acp] + CO2 + Acyl-carrier protein (R04968, EC 2.3.1.179, 2.3.1.85). Catalysed by fatty acid synthase, animal type: fasn; 3-oxoacyl-[acyl-carrier-protein] synthase II: oxsm.
26. 3-Oxohexadecanoyl-[acp] => (3R)-3-Hydroxypalmitoyl-[acyl-carrier protein]. (3R)-3-Hydroxypalmitoyl-[acyl-carrier protein] + NADP+ <=> 3-Oxohexadecanoyl-[acp] + NADPH + H+ (R04543, EC 2.3.1.85, 1.1.1.-). Catalysed by fatty acid synthase, animal type: fasn; carbonyl reductase 4 / 3-oxoacyl-[acyl-carrier protein] reductase beta subunit: cbr4.
27. (3R)-3-Hydroxypalmitoyl-[acyl-carrier protein] => trans-Hexadec-2-enoyl-[acp]. (3R)-3-Hydroxypalmitoyl-[acyl-carrier protein] <=> trans-Hexadec-2-enoyl-[acp] + H2O (R04544, EC 2.3.1.85, 4.2.1.-). Catalysed by fatty acid synthase, animal type: fasn; 3-hydroxyacyl-thioester dehydratase, animal type: rpp14.
28. trans-Hexadec-2-enoyl-[acp] => Hexadecanoyl-[acp]. Hexadecanoyl-[acp] + NADP+ <=> trans-Hexadec-2-enoyl-[acp] + NADPH + H+ (R04970, EC 2.3.1.85, 1.3.1.-). Catalysed by fatty acid synthase, animal type: fasn; mitochondrial enoyl-[acyl-carrier protein] reductase / trans-2-enoyl-CoA reductase: mecr.

[beta-Oxidation (module M00087, complete in this genome)]
1. Palmitoyl-CoA => trans-Hexadec-2-enoyl-CoA. Palmitoyl-CoA + FAD <=> trans-Hexadec-2-enoyl-CoA + FADH2 (R01279, EC 1.3.3.6, 1.3.8.7, 1.3.8.8, 1.3.8.9). Catalysed by acyl-CoA oxidase: acox3 (117934874), 117935220, acox1 (117960901); acyl-CoA dehydrogenase: acadm (117953943); long-chain-acyl-CoA dehydrogenase: acadl (117939622); very long chain acyl-CoA dehydrogenase: acadvl (117934572).
2. trans-Hexadec-2-enoyl-CoA <=> (S)-3-Hydroxyhexadecanoyl-CoA. (S)-3-Hydroxyhexadecanoyl-CoA <=> trans-Hexadec-2-enoyl-CoA + H2O (R04738, EC 4.2.1.17). Catalysed by enoyl-CoA hydratase: echs1 (117960247); enoyl-CoA hydratase / 3-hydroxyacyl-CoA dehydrogenase / 3,2-trans-enoyl-CoA isomerase: ehhadh (117953467); enoyl-CoA hydratase / long-chain 3-hydroxyacyl-CoA dehydrogenase: hadhab (117935938).
3. (S)-3-Hydroxyhexadecanoyl-CoA <=> 3-Oxopalmitoyl-CoA. (S)-3-Hydroxyhexadecanoyl-CoA + NAD+ <=> 3-Oxopalmitoyl-CoA + NADH + H+ (R04737, EC 1.1.1.211, 1.1.1.35). Catalysed by 3-hydroxyacyl-CoA dehydrogenase: hadh (117957919); enoyl-CoA hydratase / 3-hydroxyacyl-CoA dehydrogenase / 3,2-trans-enoyl-CoA isomerase: ehhadh; enoyl-CoA hydratase / long-chain 3-hydroxyacyl-CoA dehydrogenase: hadhab.
4. 3-Oxopalmitoyl-CoA <=> Tetradecanoyl-CoA + Acetyl-CoA. Tetradecanoyl-CoA + Acetyl-CoA <=> CoA + 3-Oxopalmitoyl-CoA (R03991, EC 2.3.1.16). Catalysed by acetyl-CoA acyltransferase 2: acaa2 (117945493); acetyl-CoA acyltransferase: hadhb (117961547).
5. Tetradecanoyl-CoA => trans-Tetradec-2-enoyl-CoA. Tetradecanoyl-CoA + FAD <=> trans-Tetradec-2-enoyl-CoA + FADH2 (R03990, EC 1.3.3.6, 1.3.8.7, 1.3.8.8, 1.3.8.9). Catalysed by acyl-CoA oxidase: acox3, 117935220, acox1; acyl-CoA dehydrogenase: acadm; long-chain-acyl-CoA dehydrogenase: acadl; very long chain acyl-CoA dehydrogenase: acadvl.
6. trans-Tetradec-2-enoyl-CoA <=> (S)-3-Hydroxytetradecanoyl-CoA. (S)-3-Hydroxytetradecanoyl-CoA <=> trans-Tetradec-2-enoyl-CoA + H2O (R04740, EC 4.2.1.17). Catalysed by enoyl-CoA hydratase: echs1; enoyl-CoA hydratase / 3-hydroxyacyl-CoA dehydrogenase / 3,2-trans-enoyl-CoA isomerase: ehhadh; enoyl-CoA hydratase / long-chain 3-hydroxyacyl-CoA dehydrogenase: hadhab.
7. (S)-3-Hydroxytetradecanoyl-CoA <=> 3-Oxotetradecanoyl-CoA. (S)-3-Hydroxytetradecanoyl-CoA + NAD+ <=> 3-Oxotetradecanoyl-CoA + NADH (R04739, EC 1.1.1.211, 1.1.1.35). Catalysed by 3-hydroxyacyl-CoA dehydrogenase: hadh; enoyl-CoA hydratase / 3-hydroxyacyl-CoA dehydrogenase / 3,2-trans-enoyl-CoA isomerase: ehhadh; enoyl-CoA hydratase / long-chain 3-hydroxyacyl-CoA dehydrogenase: hadhab.
8. 3-Oxotetradecanoyl-CoA <=> Lauroyl-CoA + Acetyl-CoA. Lauroyl-CoA + Acetyl-CoA <=> CoA + 3-Oxotetradecanoyl-CoA (R03858, EC 2.3.1.16). Catalysed by acetyl-CoA acyltransferase 2: acaa2; acetyl-CoA acyltransferase: hadhb.
9. Lauroyl-CoA => 2-trans-Dodecenoyl-CoA. Lauroyl-CoA + FAD <=> 2-trans-Dodecenoyl-CoA + FADH2 (R03857, EC 1.3.3.6, 1.3.8.7, 1.3.8.8). Catalysed by acyl-CoA oxidase: acox3, 117935220, acox1; acyl-CoA dehydrogenase: acadm; long-chain-acyl-CoA dehydrogenase: acadl.
10. 2-trans-Dodecenoyl-CoA <=> (S)-3-Hydroxydodecanoyl-CoA. (S)-3-Hydroxydodecanoyl-CoA <=> 2-trans-Dodecenoyl-CoA + H2O (R04170, EC 4.2.1.17). Catalysed by enoyl-CoA hydratase: echs1; enoyl-CoA hydratase / 3-hydroxyacyl-CoA dehydrogenase / 3,2-trans-enoyl-CoA isomerase: ehhadh; enoyl-CoA hydratase / long-chain 3-hydroxyacyl-CoA dehydrogenase: hadhab.
11. (S)-3-Hydroxydodecanoyl-CoA <=> 3-Oxododecanoyl-CoA. (S)-3-Hydroxydodecanoyl-CoA + NAD+ <=> 3-Oxododecanoyl-CoA + NADH + H+ (R04741, EC 1.1.1.211, 1.1.1.35). Catalysed by 3-hydroxyacyl-CoA dehydrogenase: hadh; enoyl-CoA hydratase / 3-hydroxyacyl-CoA dehydrogenase / 3,2-trans-enoyl-CoA isomerase: ehhadh; enoyl-CoA hydratase / long-chain 3-hydroxyacyl-CoA dehydrogenase: hadhab.
12. 3-Oxododecanoyl-CoA <=> Decanoyl-CoA + Acetyl-CoA. Decanoyl-CoA + Acetyl-CoA <=> CoA + 3-Oxododecanoyl-CoA (R04742, EC 2.3.1.16). Catalysed by acetyl-CoA acyltransferase 2: acaa2; acetyl-CoA acyltransferase: hadhb.
13. Decanoyl-CoA => trans-Dec-2-enoyl-CoA. Decanoyl-CoA + FAD <=> trans-Dec-2-enoyl-CoA + FADH2 (R04754, EC 1.3.3.6, 1.3.8.7, 1.3.8.8). Catalysed by acyl-CoA oxidase: acox3, 117935220, acox1; acyl-CoA dehydrogenase: acadm; long-chain-acyl-CoA dehydrogenase: acadl.
14. trans-Dec-2-enoyl-CoA <=> (S)-Hydroxydecanoyl-CoA. (S)-Hydroxydecanoyl-CoA <=> trans-Dec-2-enoyl-CoA + H2O (R04744, EC 4.2.1.17). Catalysed by enoyl-CoA hydratase: echs1; enoyl-CoA hydratase / 3-hydroxyacyl-CoA dehydrogenase / 3,2-trans-enoyl-CoA isomerase: ehhadh; enoyl-CoA hydratase / long-chain 3-hydroxyacyl-CoA dehydrogenase: hadhab.
15. (S)-Hydroxydecanoyl-CoA <=> 3-Oxodecanoyl-CoA. (S)-Hydroxydecanoyl-CoA + NAD+ <=> 3-Oxodecanoyl-CoA + NADH + H+ (R04743, EC 1.1.1.211, 1.1.1.35). Catalysed by 3-hydroxyacyl-CoA dehydrogenase: hadh; enoyl-CoA hydratase / 3-hydroxyacyl-CoA dehydrogenase / 3,2-trans-enoyl-CoA isomerase: ehhadh; enoyl-CoA hydratase / long-chain 3-hydroxyacyl-CoA dehydrogenase: hadhab.
16. 3-Oxodecanoyl-CoA <=> Octanoyl-CoA + Acetyl-CoA. Octanoyl-CoA + Acetyl-CoA <=> CoA + 3-Oxodecanoyl-CoA (R03778, EC 2.3.1.16). Catalysed by acetyl-CoA acyltransferase 2: acaa2; acetyl-CoA acyltransferase: hadhb.
17. Octanoyl-CoA => trans-Oct-2-enoyl-CoA. Octanoyl-CoA + FAD <=> trans-Oct-2-enoyl-CoA + FADH2 (R03777, EC 1.3.3.6, 1.3.8.7, 1.3.8.8). Catalysed by acyl-CoA oxidase: acox3, 117935220, acox1; acyl-CoA dehydrogenase: acadm; long-chain-acyl-CoA dehydrogenase: acadl.
18. trans-Oct-2-enoyl-CoA <=> (S)-3-Hydroxyoctanoyl-CoA. (S)-3-Hydroxyoctanoyl-CoA <=> trans-Oct-2-enoyl-CoA + H2O (R04746, EC 4.2.1.17). Catalysed by enoyl-CoA hydratase: echs1; enoyl-CoA hydratase / 3-hydroxyacyl-CoA dehydrogenase / 3,2-trans-enoyl-CoA isomerase: ehhadh; enoyl-CoA hydratase / long-chain 3-hydroxyacyl-CoA dehydrogenase: hadhab.
19. (S)-3-Hydroxyoctanoyl-CoA <=> 3-Oxooctanoyl-CoA. (S)-3-Hydroxyoctanoyl-CoA + NAD+ <=> 3-Oxooctanoyl-CoA + NADH + H+ (R04745, EC 1.1.1.211, 1.1.1.35). Catalysed by 3-hydroxyacyl-CoA dehydrogenase: hadh; enoyl-CoA hydratase / 3-hydroxyacyl-CoA dehydrogenase / 3,2-trans-enoyl-CoA isomerase: ehhadh; enoyl-CoA hydratase / long-chain 3-hydroxyacyl-CoA dehydrogenase: hadhab.
20. 3-Oxooctanoyl-CoA <=> Hexanoyl-CoA + Acetyl-CoA. Hexanoyl-CoA + Acetyl-CoA <=> CoA + 3-Oxooctanoyl-CoA (R04747, EC 2.3.1.16). Catalysed by acetyl-CoA acyltransferase 2: acaa2; acetyl-CoA acyltransferase: hadhb.
21. Hexanoyl-CoA => trans-Hex-2-enoyl-CoA. Hexanoyl-CoA + FAD <=> trans-Hex-2-enoyl-CoA + FADH2 (R04751, EC 1.3.3.6, 1.3.8.1, 1.3.8.5, 1.3.8.7, 1.3.8.8). Catalysed by acyl-CoA oxidase: acox3, 117935220, acox1; butyryl-CoA dehydrogenase: acads (117958981); acyl-CoA dehydrogenase: acadm; long-chain-acyl-CoA dehydrogenase: acadl; short-chain 2-methylacyl-CoA dehydrogenase: acadsb (117937079).
22. trans-Hex-2-enoyl-CoA <=> (S)-Hydroxyhexanoyl-CoA. (S)-Hydroxyhexanoyl-CoA <=> trans-Hex-2-enoyl-CoA + H2O (R04749, EC 4.2.1.17). Catalysed by enoyl-CoA hydratase: echs1; enoyl-CoA hydratase / 3-hydroxyacyl-CoA dehydrogenase / 3,2-trans-enoyl-CoA isomerase: ehhadh; enoyl-CoA hydratase / long-chain 3-hydroxyacyl-CoA dehydrogenase: hadhab.
23. (S)-Hydroxyhexanoyl-CoA <=> 3-Oxohexanoyl-CoA. (S)-Hydroxyhexanoyl-CoA + NAD+ <=> 3-Oxohexanoyl-CoA + NADH + H+ (R04748, EC 1.1.1.211, 1.1.1.35). Catalysed by 3-hydroxyacyl-CoA dehydrogenase: hadh; enoyl-CoA hydratase / 3-hydroxyacyl-CoA dehydrogenase / 3,2-trans-enoyl-CoA isomerase: ehhadh; enoyl-CoA hydratase / long-chain 3-hydroxyacyl-CoA dehydrogenase: hadhab.
24. 3-Oxohexanoyl-CoA <=> Butanoyl-CoA + Acetyl-CoA. Acetyl-CoA + Butanoyl-CoA <=> CoA + 3-Oxohexanoyl-CoA (R01177, EC 2.3.1.16, 2.3.1.9). Catalysed by acetyl-CoA C-acetyltransferase: acat1 (117955248), acat2 (117961086); acetyl-CoA acyltransferase 2: acaa2; acetyl-CoA acyltransferase: hadhb.
25. Butanoyl-CoA <=> Crotonoyl-CoA. Butanoyl-CoA + FAD <=> FADH2 + Crotonoyl-CoA (R01175, EC 1.3.3.6, 1.3.8.1, 1.3.8.7). Catalysed by acyl-CoA oxidase: acox3, 117935220, acox1; butyryl-CoA dehydrogenase: acads; acyl-CoA dehydrogenase: acadm; short-chain 2-methylacyl-CoA dehydrogenase: acadsb.
26. Crotonoyl-CoA <=> (S)-3-Hydroxybutanoyl-CoA. (S)-3-Hydroxybutanoyl-CoA <=> Crotonoyl-CoA + H2O (R03026, EC 4.2.1.17). Catalysed by enoyl-CoA hydratase: echs1; enoyl-CoA hydratase / 3-hydroxyacyl-CoA dehydrogenase / 3,2-trans-enoyl-CoA isomerase: ehhadh; enoyl-CoA hydratase / long-chain 3-hydroxyacyl-CoA dehydrogenase: hadhab.
27. (S)-3-Hydroxybutanoyl-CoA <=> Acetoacetyl-CoA. (S)-3-Hydroxybutanoyl-CoA + NAD+ <=> Acetoacetyl-CoA + NADH + H+ (R01975, EC 1.1.1.35). Catalysed by 3-hydroxyacyl-CoA dehydrogenase: hadh; enoyl-CoA hydratase / 3-hydroxyacyl-CoA dehydrogenase / 3,2-trans-enoyl-CoA isomerase: ehhadh.
28. Acetoacetyl-CoA <=> Acetyl-CoA. 2 Acetyl-CoA <=> CoA + Acetoacetyl-CoA (R00238, EC 2.3.1.16, 2.3.1.9). Catalysed by acetyl-CoA C-acetyltransferase: acat1, acat2; acetyl-CoA acyltransferase 2: acaa2; acetyl-CoA acyltransferase: hadhb.

[Fatty acid elongation in mitochondria (module M00085, complete in this genome)]
1. Acyl-CoA + Acetyl-CoA => 3-Oxoacyl-CoA. Acyl-CoA + Acetyl-CoA <=> CoA + 3-Oxoacyl-CoA (R00391, EC 2.3.1.16). Catalysed by acetyl-CoA acyltransferase 2: acaa2; acetyl-CoA acyltransferase: hadhb.
2. 3-Oxoacyl-CoA => (3S)-3-Hydroxyacyl-CoA. (3S)-3-Hydroxyacyl-CoA + NAD+ <=> 3-Oxoacyl-CoA + NADH + H+ (R01778, EC 1.1.1.211, 1.1.1.35). Catalysed by 3-hydroxyacyl-CoA dehydrogenase: hadh; enoyl-CoA hydratase / long-chain 3-hydroxyacyl-CoA dehydrogenase: hadhab.
3. (3S)-3-Hydroxyacyl-CoA => trans-2,3-Dehydroacyl-CoA. (3S)-3-Hydroxyacyl-CoA <=> trans-2,3-Dehydroacyl-CoA + H2O (R02685, EC 4.2.1.17). Catalysed by enoyl-CoA hydratase: echs1; enoyl-CoA hydratase / long-chain 3-hydroxyacyl-CoA dehydrogenase: hadhab.
4. trans-2,3-Dehydroacyl-CoA => Acyl-CoA. Acyl-CoA + NADP+ <=> trans-2,3-Dehydroacyl-CoA + NADPH + H+ (R07162, EC 1.3.1.38). Catalysed by mitochondrial enoyl-[acyl-carrier protein] reductase / trans-2-enoyl-CoA reductase: mecr.
5. From the substrate of step 1: Butanoyl-CoA + Acetyl-CoA <=> 3-Oxohexanoyl-CoA. Reaction R01177 (acat1, acat2, acaa2, hadhb), as in step 24 of module M00087.
6. 3-Oxohexanoyl-CoA <=> (S)-Hydroxyhexanoyl-CoA. Reaction R04748 (hadh, ehhadh, hadhab), as in step 23 of module M00087.
7. (S)-Hydroxyhexanoyl-CoA <=> trans-Hex-2-enoyl-CoA. Reaction R04749 (echs1, ehhadh, hadhab), as in step 22 of module M00087.
8. trans-Hex-2-enoyl-CoA => Hexanoyl-CoA. trans-Hex-2-enoyl-CoA + NADPH + H+ <=> Hexanoyl-CoA + NADP+ (R06985, EC 1.3.1.38). Catalysed by mitochondrial enoyl-[acyl-carrier protein] reductase / trans-2-enoyl-CoA reductase: mecr.
9. Hexanoyl-CoA + Acetyl-CoA <=> 3-Oxooctanoyl-CoA. Reaction R04747 (acaa2, hadhb), as in step 20 of module M00087.
10. 3-Oxooctanoyl-CoA <=> (S)-3-Hydroxyoctanoyl-CoA. Reaction R04745 (hadh, ehhadh, hadhab), as in step 19 of module M00087.
11. (S)-3-Hydroxyoctanoyl-CoA <=> trans-Oct-2-enoyl-CoA. Reaction R04746 (echs1, ehhadh, hadhab), as in step 18 of module M00087.
12. trans-Oct-2-enoyl-CoA => Octanoyl-CoA. Octanoyl-CoA + NADP+ <=> trans-Oct-2-enoyl-CoA + NADPH + H+ (R03776, EC 1.3.1.38). Catalysed by mitochondrial enoyl-[acyl-carrier protein] reductase / trans-2-enoyl-CoA reductase: mecr.
13. Octanoyl-CoA + Acetyl-CoA <=> 3-Oxodecanoyl-CoA. Reaction R03778 (acaa2, hadhb), as in step 16 of module M00087.
14. 3-Oxodecanoyl-CoA <=> (S)-Hydroxydecanoyl-CoA. Reaction R04743 (hadh, ehhadh, hadhab), as in step 15 of module M00087.
15. (S)-Hydroxydecanoyl-CoA <=> trans-Dec-2-enoyl-CoA. Reaction R04744 (echs1, ehhadh, hadhab), as in step 14 of module M00087.
16. trans-Dec-2-enoyl-CoA => Decanoyl-CoA. Decanoyl-CoA + NADP+ <=> trans-Dec-2-enoyl-CoA + NADPH + H+ (R04753, EC 1.3.1.38). Catalysed by mitochondrial enoyl-[acyl-carrier protein] reductase / trans-2-enoyl-CoA reductase: mecr.
17. Decanoyl-CoA + Acetyl-CoA <=> 3-Oxododecanoyl-CoA. Reaction R04742 (acaa2, hadhb), as in step 12 of module M00087.
18. 3-Oxododecanoyl-CoA <=> (S)-3-Hydroxydodecanoyl-CoA. Reaction R04741 (hadh, ehhadh, hadhab), as in step 11 of module M00087.
19. (S)-3-Hydroxydodecanoyl-CoA <=> 2-trans-Dodecenoyl-CoA. Reaction R04170 (echs1, ehhadh, hadhab), as in step 10 of module M00087.
20. 2-trans-Dodecenoyl-CoA => Lauroyl-CoA. Lauroyl-CoA + NADP+ <=> 2-trans-Dodecenoyl-CoA + NADPH + H+ (R03856, EC 1.3.1.38). Catalysed by mitochondrial enoyl-[acyl-carrier protein] reductase / trans-2-enoyl-CoA reductase: mecr.
21. Lauroyl-CoA + Acetyl-CoA <=> 3-Oxotetradecanoyl-CoA. Reaction R03858 (acaa2, hadhb), as in step 8 of module M00087.
22. 3-Oxotetradecanoyl-CoA <=> (S)-3-Hydroxytetradecanoyl-CoA. Reaction R04739 (hadh, ehhadh, hadhab), as in step 7 of module M00087.
23. (S)-3-Hydroxytetradecanoyl-CoA <=> trans-Tetradec-2-enoyl-CoA. Reaction R04740 (echs1, ehhadh, hadhab), as in step 6 of module M00087.
24. trans-Tetradec-2-enoyl-CoA => Tetradecanoyl-CoA. Tetradecanoyl-CoA + NADP+ <=> trans-Tetradec-2-enoyl-CoA + NADPH + H+ (R03989, EC 1.3.1.38). Catalysed by mitochondrial enoyl-[acyl-carrier protein] reductase / trans-2-enoyl-CoA reductase: mecr.
25. Tetradecanoyl-CoA + Acetyl-CoA <=> 3-Oxopalmitoyl-CoA. Reaction R03991 (acaa2, hadhb), as in step 4 of module M00087.
26. 3-Oxopalmitoyl-CoA <=> (S)-3-Hydroxyhexadecanoyl-CoA. Reaction R04737 (hadh, ehhadh, hadhab), as in step 3 of module M00087.
27. (S)-3-Hydroxyhexadecanoyl-CoA <=> trans-Hexadec-2-enoyl-CoA. Reaction R04738 (echs1, ehhadh, hadhab), as in step 2 of module M00087.
28. trans-Hexadec-2-enoyl-CoA => Palmitoyl-CoA. Palmitoyl-CoA + NADP+ <=> trans-Hexadec-2-enoyl-CoA + NADPH + H+ (R01278, EC 1.3.1.38). Catalysed by mitochondrial enoyl-[acyl-carrier protein] reductase / trans-2-enoyl-CoA reductase: mecr.

[beta-Oxidation, peroxisome, VLCFA (module M00861, complete in this genome)]
1. (6Z,9Z,12Z,15Z,18Z,21Z)-Tetracosahexaenoyl-CoA => (2E,6Z,9Z,12Z,15Z,18Z,21Z)-Tetracosaheptaenoyl-CoA. (6Z,9Z,12Z,15Z,18Z,21Z)-Tetracosahexaenoyl-CoA + Oxygen <=> (2E,6Z,9Z,12Z,15Z,18Z,21Z)-Tetracosaheptaenoyl-CoA + Hydrogen peroxide (R07934, EC 1.3.3.6). Catalysed by acyl-CoA oxidase: acox3, 117935220, acox1.
2. (2E,6Z,9Z,12Z,15Z,18Z,21Z)-Tetracosaheptaenoyl-CoA => (3R,6Z,9Z,12Z,15Z,18Z,21Z)-3-Hydroxytetracosahexaenoyl-CoA. (3R,6Z,9Z,12Z,15Z,18Z,21Z)-3-Hydroxytetracosahexaenoyl-CoA <=> (2E,6Z,9Z,12Z,15Z,18Z,21Z)-Tetracosaheptaenoyl-CoA + H2O (R07935, EC 4.2.1.119). Catalysed by (3R)-3-hydroxyacyl-CoA dehydrogenase / 3a,7a,12a-trihydroxy-5b-cholest-24-enoyl-CoA hydratase / enoyl-CoA hydratase 2: hsd17b4 (117944965).
3. (3R,6Z,9Z,12Z,15Z,18Z,21Z)-3-Hydroxytetracosahexaenoyl-CoA => (6Z,9Z,12Z,15Z,18Z,21Z)-3-Oxotetracosahexaenoyl-CoA. (3R,6Z,9Z,12Z,15Z,18Z,21Z)-3-Hydroxytetracosahexaenoyl-CoA + NAD+ <=> (6Z,9Z,12Z,15Z,18Z,21Z)-3-Oxotetracosahexaenoyl-CoA + NADH + H+ (R07936, EC 1.1.1.-). Catalysed by (3R)-3-hydroxyacyl-CoA dehydrogenase / 3a,7a,12a-trihydroxy-5b-cholest-24-enoyl-CoA hydratase / enoyl-CoA hydratase 2: hsd17b4.
4. (6Z,9Z,12Z,15Z,18Z,21Z)-3-Oxotetracosahexaenoyl-CoA => (4Z,7Z,10Z,13Z,16Z,19Z)-Docosahexaenoyl-CoA. (4Z,7Z,10Z,13Z,16Z,19Z)-Docosahexaenoyl-CoA + Acetyl-CoA <=> CoA + (6Z,9Z,12Z,15Z,18Z,21Z)-3-Oxotetracosahexaenoyl-CoA (R07937, EC 2.3.1.176). Catalysed by sterol carrier protein 2: scp2a (117953992).
5. New starting compound: (6Z,9Z,12Z,15Z,18Z)-Tetracosapentaenoyl-CoA => (2E,6Z,9Z,12Z,15Z,18Z)-Tetracosahexaenoyl-CoA. (6Z,9Z,12Z,15Z,18Z)-Tetracosapentaenoyl-CoA + Oxygen <=> (2E,6Z,9Z,12Z,15Z,18Z)-Tetracosahexaenoyl-CoA + Hydrogen peroxide (R07950, EC 1.3.3.6). Catalysed by acyl-CoA oxidase: acox3, 117935220, acox1.
6. (2E,6Z,9Z,12Z,15Z,18Z)-Tetracosahexaenoyl-CoA => (3R,6Z,9Z,12Z,15Z,18Z)-3-Hydroxytetracosapentaenoyl-CoA. (3R,6Z,9Z,12Z,15Z,18Z)-3-Hydroxytetracosapentaenoyl-CoA <=> (2E,6Z,9Z,12Z,15Z,18Z)-Tetracosahexaenoyl-CoA + H2O (R07951, EC 4.2.1.119). Catalysed by (3R)-3-hydroxyacyl-CoA dehydrogenase / 3a,7a,12a-trihydroxy-5b-cholest-24-enoyl-CoA hydratase / enoyl-CoA hydratase 2: hsd17b4.
7. (3R,6Z,9Z,12Z,15Z,18Z)-3-Hydroxytetracosapentaenoyl-CoA => (6Z,9Z,12Z,15Z,18Z)-3-Oxotetracosapentaenoyl-CoA. (3R,6Z,9Z,12Z,15Z,18Z)-3-Hydroxytetracosapentaenoyl-CoA + NAD+ <=> (6Z,9Z,12Z,15Z,18Z)-3-Oxotetracosapentaenoyl-CoA + NADH + H+ (R07952, EC 1.1.1.-). Catalysed by (3R)-3-hydroxyacyl-CoA dehydrogenase / 3a,7a,12a-trihydroxy-5b-cholest-24-enoyl-CoA hydratase / enoyl-CoA hydratase 2: hsd17b4.
8. (6Z,9Z,12Z,15Z,18Z)-3-Oxotetracosapentaenoyl-CoA => (4Z,7Z,10Z,13Z,16Z)-Docosapentaenoyl-CoA. (4Z,7Z,10Z,13Z,16Z)-Docosapentaenoyl-CoA + Acetyl-CoA <=> CoA + (6Z,9Z,12Z,15Z,18Z)-3-Oxotetracosapentaenoyl-CoA (R07953, EC 2.3.1.176). Catalysed by sterol carrier protein 2: scp2a.

[Fatty acid biosynthesis, initiation (module M00082, complete in this genome)]
1. Acetyl-CoA => Malonyl-CoA. ATP + Acetyl-CoA + HCO3- <=> ADP + Orthophosphate + Malonyl-CoA (R00742, EC 6.4.1.2). Catalysed by acetyl-CoA carboxylase / biotin carboxylase 1: acaca (117955255).
2. Malonyl-CoA => Malonyl-[acyl-carrier protein]. Malonyl-CoA + Acyl-carrier protein <=> CoA + Malonyl-[acyl-carrier protein] (R01626, EC 2.3.1.39, 2.3.1.85). Catalysed by [acyl-carrier-protein] S-malonyltransferase: mcat (117938936); fatty acid synthase, animal type: fasn.
3. From the substrate of step 1: Acetyl-CoA => Acetyl-[acyl-carrier protein]. Acetyl-CoA + Acyl-carrier protein <=> CoA + Acetyl-[acyl-carrier protein] (R01624, EC 2.3.1.85). Catalysed by fatty acid synthase, animal type: fasn.
4. Acetyl-[acyl-carrier protein] + Malonyl-[acyl-carrier protein] => Acetoacetyl-[acp]. Reaction R04355 (fasn, oxsm), as in step 1 of module M00083.

[Further reactions]
Hexadecanoic acid => Palmitoyl-CoA. ATP + Hexadecanoic acid + CoA <=> AMP + Palmitoyl-CoA + Diphosphate (R01280, EC 6.2.1.3). Catalysed by long-chain-fatty-acid---CoA ligase: acsl5 (117937221), acsl3a (117939636), acsl2 (117944238), 117951363, acsl4a (117952050), acsl3b (117953627), acsl1a (117955303), acsl6 (117955448); long-chain-fatty-acid---CoA ligase: 117944677, acsbg1 (117949687), acsbg2 (117951134).
Hexadecanoyl-[acp] => Hexadecanoic acid. Hexadecanoyl-[acp] + H2O <=> Acyl-carrier protein + Hexadecanoic acid (R01706, EC 2.3.1.85). Catalysed by fatty acid synthase, animal type: fasn.
Hexadecanoyl-[acp] => 3-Oxostearoyl-[acp]. Hexadecanoyl-[acp] + Malonyl-[acyl-carrier protein] <=> 3-Oxostearoyl-[acp] + Acyl-carrier protein + CO2 (R07762, EC 2.3.1.179, 2.3.1.199). Catalysed by 3-oxoacyl-[acyl-carrier-protein] synthase II: oxsm; elongation of very long chain fatty acids protein 6: 117937093, 117940374, elovl6 (117951709).
Palmitoyl-CoA => Hexadecanoic acid. Palmitoyl-CoA + H2O <=> CoA + Hexadecanoic acid (R01274, EC 3.1.2.22). Catalysed by palmitoyl-protein thioesterase: 117946766, ppt2b (117956294), ppt1 (117957339).
Palmitoyl-CoA => 3-Oxostearoyl-CoA. Malonyl-CoA + Palmitoyl-CoA <=> 3-Oxostearoyl-CoA + CoA + CO2 (R07758, EC 2.3.1.199). Catalysed by elongation of very long chain fatty acids protein 6: 117937093, 117940374, elovl6.
3-Oxostearoyl-CoA => 3-Hydroxyoctadecanoyl-CoA. 3-Oxostearoyl-CoA + NADPH + H+ <=> 3-Hydroxyoctadecanoyl-CoA + NADP+ (R07759, EC 1.1.1.330). Catalysed by 17beta-estradiol 17-dehydrogenase / very-long-chain 3-oxoacyl-CoA reductase: hsd17b12b (117945771), hsd17b12a (117948977), hsd20b2 (117955933).
3-Hydroxyoctadecanoyl-CoA => (2E)-Octadecenoyl-CoA. 3-Hydroxyoctadecanoyl-CoA <=> (2E)-Octadecenoyl-CoA + H2O (R07760, EC 4.2.1.134). Catalysed by very-long-chain (3R)-3-hydroxyacyl-CoA dehydratase: hacd4 (117934571), hacd1 (117937886), 117940705, hacd3 (117948420), hacd2 (117952807).
(2E)-Octadecenoyl-CoA => Stearoyl-CoA. (2E)-Octadecenoyl-CoA + NADPH + H+ <=> Stearoyl-CoA + NADP+ (R07761, EC 1.3.1.93). Catalysed by very-long-chain enoyl-CoA reductase: 117937872, tecra (117958745), tecrb (117959246).
Links Stearoyl-CoA and Oleoyl-CoA. Stearoyl-CoA + 2 Ferrocytochrome b5 + Oxygen + 2 H+ <=> Oleoyl-CoA + 2 Ferricytochrome b5 + 2 H2O (R02222, EC 1.14.19.1). Catalysed by stearoyl-CoA desaturase (Delta-9 desaturase): scd (117937256), scdb (117960819).
Linoleoyl-CoA => gamma-Linolenoyl-CoA. Linoleoyl-CoA + 2 Ferrocytochrome b5 + Oxygen + 2 H+ <=> gamma-Linolenoyl-CoA + 2 Ferricytochrome b5 + 2 H2O (R03814, EC 1.14.19.3). Catalysed by acyl-CoA 6-desaturase (Delta-6 desaturase): 117949003.
(9Z,12Z,15Z)-Octadecatrienoyl-CoA => (6Z,9Z,12Z,15Z)-Octadecatetraenoyl-CoA. (9Z,12Z,15Z)-Octadecatrienoyl-CoA + 2 Ferrocytochrome b5 + Oxygen + 2 H+ <=> (6Z,9Z,12Z,15Z)-Octadecatetraenoyl-CoA + 2 Ferricytochrome b5 + 2 H2O (R07933, EC 1.14.19.3). Catalysed by acyl-CoA 6-desaturase (Delta-6 desaturase): 117949003.
Oleoyl-CoA => (6Z,9Z)-Octadecadienoyl-CoA. Oleoyl-CoA + 2 Ferrocytochrome b5 + Oxygen + 2 H+ <=> (6Z,9Z)-Octadecadienoyl-CoA + 2 Ferricytochrome b5 + 2 H2O (R12167, EC 1.14.19.3). Catalysed by acyl-CoA 6-desaturase (Delta-6 desaturase): 117949003.
L-Palmitoylcarnitine => Palmitoyl-CoA. Palmitoyl-CoA + L-Carnitine <=> CoA + L-Palmitoylcarnitine (R01923, EC 2.3.1.21). Catalysed by carnitine O-palmitoyltransferase 1, liver isoform: 117936588, cpt1ab (117949346), cpt1b (117949553), cpt1cb (117957697); carnitine O-palmitoyltransferase 2: cpt2 (117949864).
(9Z,12Z,15Z,18Z,21Z)-Tetracosapentaenoyl-CoA => (6Z,9Z,12Z,15Z,18Z,21Z)-Tetracosahexaenoyl-CoA. (9Z,12Z,15Z,18Z,21Z)-Tetracosapentaenoyl-CoA + 2 Ferrocytochrome b5 + Oxygen + 2 H+ <=> (6Z,9Z,12Z,15Z,18Z,21Z)-Tetracosahexaenoyl-CoA + 2 Ferricytochrome b5 + 2 H2O (R11110, EC 1.14.19.3). Catalysed by acyl-CoA 6-desaturase (Delta-6 desaturase): 117949003.
(9Z,12Z,15Z,18Z)-Tetracosatetraenoyl-CoA => (6Z,9Z,12Z,15Z,18Z)-Tetracosapentaenoyl-CoA. (9Z,12Z,15Z,18Z)-Tetracosatetraenoyl-CoA + 2 Ferrocytochrome b5 + Oxygen + 2 H+ <=> (6Z,9Z,12Z,15Z,18Z)-Tetracosapentaenoyl-CoA + 2 Ferricytochrome b5 + 2 H2O (R11111, EC 1.14.19.3). Catalysed by acyl-CoA 6-desaturase (Delta-6 desaturase): 117949003.
Icosenoyl-CoA => (8Z,11Z)-Icosadienoyl-CoA. Icosenoyl-CoA + 2 Ferrocytochrome b5 + Oxygen + 2 H+ <=> (8Z,11Z)-Icosadienoyl-CoA + 2 Ferricytochrome b5 + 2 H2O (R12168, EC 1.14.19.3). Catalysed by acyl-CoA 6-desaturase (Delta-6 desaturase): 117949003.
(11Z,14Z,17Z)-Icosatrienoyl-CoA => (8Z,11Z,14Z,17Z)-Icosatetraenoyl-CoA. (11Z,14Z,17Z)-Icosatrienoyl-CoA + 2 Ferrocytochrome b5 + Oxygen + 2 H+ <=> (8Z,11Z,14Z,17Z)-Icosatetraenoyl-CoA + 2 Ferricytochrome b5 + 2 H2O (R12170, EC 1.14.19.3). Catalysed by acyl-CoA 6-desaturase (Delta-6 desaturase): 117949003.
(11Z,14Z)-Icosadienoyl-CoA => 8,11,14-Eicosatrienoyl-CoA. (11Z,14Z)-Icosadienoyl-CoA + 2 Ferrocytochrome b5 + Oxygen + 2 H+ <=> 8,11,14-Eicosatrienoyl-CoA + 2 Ferricytochrome b5 + 2 H2O (R12171, EC 1.14.19.3). Catalysed by acyl-CoA 6-desaturase (Delta-6 desaturase): 117949003.
Malonate => Malonyl-CoA. ATP + Malonate + CoA <=> AMP + Diphosphate + Malonyl-CoA (R12300, EC 6.2.1.76, 6.2.1.-). Catalysed by malonyl-CoA/methylmalonyl-CoA synthetase: acsf3 (117950759).

[Other genes on the map]
elovl5 (117960246): elongation of very long chain fatty acids protein 5 [K10244; EC 2.3.1.199]
elovl1b (117950387): elongation of very long chain fatty acids protein 1b [K10247; EC 2.3.1.199]
elovl1a (117953848): elongation of very long chain fatty acids protein 1a [K10247; EC 2.3.1.199]
elovl4a (117946521): elongation of very long chain fatty acids protein 4a isoform X1 [K10249; EC 2.3.1.199]
117950222: elongation of very long chain fatty acids protein 4-like [K10249; EC 2.3.1.199]
117950223: elongation of very long chain fatty acids protein 4-like [K10249; EC 2.3.1.199]
elovl4b (117961160): elongation of very long chain fatty acids protein 4b [K10249; EC 2.3.1.199]
elovl7a (117945172): elongation of very long chain fatty acids protein 7a isoform X1 [K10250; EC 2.3.1.199]
hsd17b8 (117956856): estradiol 17-beta-dehydrogenase 8 isoform X1 [K13370; EC 1.1.1.62, 1.1.1.239]

[Modules complete in this genome]
beta-Oxidation, acyl-CoA synthesis (M00086)
Fatty acid elongation in endoplasmic reticulum (M00415)
Fatty acid biosynthesis, initiation (M00082)
Fatty acid biosynthesis, elongation (M00083)
Fatty acid elongation in mitochondria (M00085)
beta-Oxidation (M00087)
beta-Oxidation, peroxisome, VLCFA (M00861)
Fatty acid biosynthesis in mitochondria, animals (M00873)
